Non-homologous end-joining - Mycobacterium intracellulare ATCC 13950
KEGG pathway mia03450
Organism: Mycobacterium intracellulare ATCC 13950 (Prokaryotes > Bacteria > Actinomycetota > Mycobacterium)
Derived from the reference map by orthology, which does not show that the pathway is active here.
Class: Genetic Information Processing > Replication and repair

[Genes]
* OCU_09270: ku protein [K10979]
* OCU_09290: ATP-dependent DNA ligase [K01971; EC 6.5.1.1]
* OCU_29810: putative DNA ligase-like protein [K01971; EC 6.5.1.1]
